One subsystem of 702439.159 (emmamglass/PATHGENN), a genome-scale metabolic model of Prevotella nigrescens F0103: 3 reactions and 3 genes.
The model file names no subsystems; reactions are grouped by the subsystem or pathway that their identifiers have in BiGG, VMH, KEGG or MetaCyc, so a group may be only a fragment of its pathway.
The model names genes by KEGG entries, such as pmz:HMPREF0659_A6813. These are probably homologs, not this organism's own genes.

1. O-Phospho-4-hydroxy-L-threonine:2-oxoglutarate aminotransferase, EC 2.6.1.52
   4-(Phosphonooxy)-threonine + 2-Oxoglutarate <=> 2-Oxo-3-hydroxy-4-phosphobutanoate + L-Glutamate  (cytosol)
   Genes: pmz:HMPREF0659_A6813

2. NAD-dependent threonine 4-phosphate dehydrogenase, EC 1.1.1.262
   NAD + 4-(Phosphonooxy)-threonine <=> 2-Amino-3-oxo-4-phosphonooxybutyrate + NADH + H+  (cytosol)
   Genes: pit:PIN17_A1189 or rhj:HZY79_12550

3. rxn05116
   H+ + 2-Amino-3-oxo-4-phosphonooxybutyrate => 3-Amino-2-oxopropyl phosphate + CO2  (cytosol)
   Genes: pit:PIN17_A1189 or rhj:HZY79_12550

Subsystem: Vitamin B6 metabolism